One subsystem of ecoli_k12-draft (kshitijtandon/fisabio-gapseq-workshop), a genome-scale metabolic model of an organism or community that the file does not name: 5 reactions and 10 genes.

reaction | equation | compartment | EC | gene rule | PMID
nitric-oxide:ferricytochrome-c oxidoreductase | 2 H+ [cytosol] + Cytochrome c2+ [cytosol] + Nitrite [extracellular space] => Cytochrome c3+ [cytosol] + H2O [extracellular space] + NO [extracellular space] | several | 1.7.2.1, 1.9.3.2 | NP_415262.1 or NP_415498.1 | -
NarA | Nitrate + Ubiquinol-8 => H2O + Nitrite + Ubiquinone-8 | cytosol | 1.7.5.1 | (NP_415742.1 or NP_415985.1) and (NP_415743.1 or NP_415984.1) and (NP_415745.1 or NP_415982.1) and (NP_416710.1 or NP_418503.1) | -
nitric-oxide:ferricytochrome-c2 oxidoreductase | 2 H+ + Nitrite + Ferrocytochrome c2 => H2O + Ferricytochrome c2 + NO | cytosol | 1.7.2.1, 1.9.3.2 | NP_415262.1 or NP_415498.1 | -
nitric-oxide:oxidized azurin oxidoreductase | 2 H+ + Nitrite + Reduced azurin => H2O + NO + Oxidized azurin | cytosol | 1.7.2.1, 1.9.3.2 | NP_415262.1 or NP_415498.1 | -
Nitrite reductase (NO forming) | 2 H+ + Cytochrome c2+ + Nitrite => H2O + Cytochrome c3+ + NO | cytosol | 1.7.2.1, 1.9.3.2 | NP_415262.1 or NP_415498.1 | -

Subsystem: nitrate reduction VII (denitrification)